One carbon pool by folate in Mesorhizobium ciceri biovar biserrulae WSM1271
Subsystem of KBase model GCF_000185905.1, a genome-scale metabolic model of Mesorhizobium ciceri biovar biserrulae WSM1271. It holds 8 reactions and 11 genes.
The model file names no subsystems; reactions are grouped by the subsystem or pathway that their identifiers have in BiGG, VMH, KEGG or MetaCyc, so a group may be only a fragment of its pathway.

1. 5-methyltetrahydrofolate:NADP+ oxidoreductase (rxn00910_c0), EC 1.5.1.20
   NADP + 5-Methyltetrahydrofolate <-> NADPH + H+ + 5-10-Methylenetetrahydrofolate  (cytosol)
   Genes: Mesci_3127 and Mesci_3364 and Mesci_2039

2. 5,10-methylenetetrahydrofolate:NADP+ oxidoreductase (rxn00907_c0), EC 1.5.1.5
   NADP + 5-10-Methylenetetrahydrofolate <-> NADPH + 5-10-Methenyltetrahydrofolate  (cytosol)
   Genes: Mesci_2527 and Mesci_2400

3. 5,10-Methenyltetrahydrofolate 5-hydrolase(decyclizing) (rxn01211_c0), EC 3.5.4.9
   H2O + 5-10-Methenyltetrahydrofolate <-> H+ + 10-Formyltetrahydrofolate  (cytosol)
   Genes: Mesci_2109 or (Mesci_2527 and Mesci_2400)

4. Formate:tetrahydrofolate ligase (ADP-forming) (rxn00690_c0), EC 6.3.4.3
   ATP + Formate + Tetrahydrofolate <-> ADP + Phosphate + 10-Formyltetrahydrofolate  (cytosol)
   Genes: Mesci_2109

5. 5-methyltetrahydrofolate:NAD+ oxidoreductase (rxn04954_c0), EC 1.5.1.20
   NAD + 5-Methyltetrahydrofolate <-> NADH + H+ + 5-10-Methylenetetrahydrofolate  (cytosol)
   Genes: Mesci_3127 and Mesci_3364 and Mesci_2039

6. 5-Formyltetrahydrofolate cyclo-ligase (ADP-forming) (rxn01653_c0), EC 6.3.3.2
   ATP + 5-Formyltetrahydrofolate -> ADP + Phosphate + 5-10-Methenyltetrahydrofolate  (cytosol)
   Genes: Mesci_1251 and Mesci_3681

7. 5,6,7,8-Tetrahydrofolate:NADP+ oxidoreductase (rxn00686_c0), EC 1.5.1.3
   NADP + Tetrahydrofolate <-> NADPH + H+ + Dihydrofolate  (cytosol)
   Genes: Mesci_4716 or (Mesci_3223 and Mesci_2204)

8. Dihydrofolate:NADP+ oxidoreductase (rxn01602_c0), EC 1.5.1.3
   NADP + Dihydrofolate <-> NADPH + H+ + Folate  (cytosol)
   Genes: Mesci_4716 or (Mesci_3223 and Mesci_2204)

Genes: Mesci_3127, Mesci_3364, Mesci_2039, Mesci_2527, Mesci_2400, Mesci_2109, Mesci_1251, Mesci_3681, Mesci_4716, Mesci_3223, Mesci_2204